EMBL GEMs Anaerofustis stercorihominis DSM 17244: Tyrosine, Tryptophan, and Phenylalanine Metabolism
Organism: Anaerofustis stercorihominis DSM 17244
14 reactions and 16 genes.
The model file names no subsystems; reactions are grouped by the subsystem or pathway that their identifiers have in BiGG, VMH, KEGG or MetaCyc, so a group may be only a fragment of its pathway.

1. 3-deoxy-D-arabino-heptulosonate 7-phosphate synthetase (DDPA), EC 2.5.1.54
   D-Erythrose 4-phosphate + H2O + Phosphoenolpyruvate => 2-Dehydro-3-deoxy-D-arabino-heptonate 7-phosphate + Phosphate  (cytosol)
   Genes: aroF [WP_007049294_1]

2. 3-dehydroquinate synthase (DHQS), EC 4.2.3.4
   2-Dehydro-3-deoxy-D-arabino-heptonate 7-phosphate => 3-Dehydroquinate + Phosphate  (cytosol)
   Genes: aroB [WP_007049293_1]

3. 3-dehydroquinate dehydratase, irreversible (DHQTi), EC 4.2.1.10
   3-Dehydroquinate => 3-Dehydroshikimate + H2O  (cytosol)
   Genes: ANASTE_RS01435 [WP_007049092_1]

4. Shikimate dehydrogenase (SHK3Dr), EC 1.1.1.282
   3-Dehydroshikimate + H+ + Nicotinamide adenine dinucleotide phosphate - reduced <=> Nicotinamide adenine dinucleotide phosphate + Shikimate  (cytosol)
   Genes: ANASTE_RS02310 [WP_007049289_1]

5. Shikimate kinase (SHKK), EC 2.7.1.71
   ATP + Shikimate => ADP + H+ + Shikimate 5-phosphate  (cytosol)
   Genes: ANASTE_RS02305 [WP_007049288_1]

6. 3-phosphoshikimate 1-carboxyvinyltransferase (PSCVT), EC 2.5.1.19
   Phosphoenolpyruvate + Shikimate 5-phosphate <=> 5-O-(1-Carboxyvinyl)-3-phosphoshikimate + Phosphate  (cytosol)
   Genes: aroA [WP_007049292_1]

7. Chorismate synthase (CHORS), EC 4.2.3.5
   5-O-(1-Carboxyvinyl)-3-phosphoshikimate => Chorismate + Phosphate  (cytosol)
   Genes: aroC [WP_007049291_1]

8. Chorismate mutase (CHORM), EC 5.4.99.5
   Chorismate => Prephenate  (cytosol)
   Genes: ANASTE_RS02315 [WP_007049290_1] or aroF [WP_007049294_1]

9. Prephenate dehydrogenase (PPND), EC 1.3.1.12
   Nicotinamide adenine dinucleotide + Prephenate => 3-(4-Hydroxyphenyl)pyruvate + CO2 + Nicotinamide adenine dinucleotide - reduced  (cytosol)
   Genes: ANASTE_RS02290 [WP_007049284_1]

10. Tyrosine transaminase (TYRTA), EC 2.6.1.1, 2.6.1.5, 2.6.1.57
   2-Oxoglutarate + L-Tyrosine <=> 3-(4-Hydroxyphenyl)pyruvate + L-Glutamate  (cytosol)
   Genes: ANASTE_RS00215 [WP_007048831_1] or hisH [WP_007050238_1] or hisC [WP_007050240_1] or ANASTE_RS06970 [WP_007050281_1] or ANASTE_RS05740 [WP_039945214_1]

11. Phenylalanine transaminase (PHETA1), EC 2.6.1.9
   2-Oxoglutarate + L-Phenylalanine <=> L-Glutamate + Phenylpyruvate  (cytosol)
   Genes: ANASTE_RS00215 [WP_007048831_1] or hisH [WP_007050238_1] or hisC [WP_007050240_1] or ANASTE_RS06970 [WP_007050281_1] or ANASTE_RS05740 [WP_039945214_1]

12. Prephenate dehydratase (PPNDH), EC 4.2.1.91
   H+ + Prephenate => CO2 + H2O + Phenylpyruvate  (cytosol)
   Genes: ANASTE_RS02315 [WP_007049290_1] or ANASTE_RS05770 [WP_007050040_1]

13. Indole 3 pyruvate decarboxylase (INDPYRD), EC 4.1.1.74
   H+ + Indolepyruvate <=> CO2 + Indole 3 acetaldehyde  (cytosol)

14. Tryptophan synthase (indole) (TRPS2), EC 4.2.1.20
   Indole + L-Serine => H2O + L-Tryptophan  (cytosol)
   Genes: ANASTE_RS10480 [WP_007050996_1]

Genes: ANASTE_RS02315, aroF, aroC, aroB, ANASTE_RS01435, ANASTE_RS00215, hisH, hisC, ANASTE_RS06970, ANASTE_RS05740, ANASTE_RS02290, ANASTE_RS05770, aroA, ANASTE_RS02310, ANASTE_RS02305, ANASTE_RS10480